Transport in an organism or community that the file does not name (part 2 of 2)
Subsystem of P2_B6 (Mvgnu/glyclact), a genome-scale metabolic model of an organism or community that the file does not name. It holds 186 reactions and 175 genes.
The model file names no subsystems; reactions are grouped by the subsystem or pathway that their identifiers have in BiGG, VMH, KEGG or MetaCyc, so a group may be only a fragment of its pathway.

- ATP [cytosol] + H2O [cytosol] + Lactose [extracellular space] → ADP [cytosol] + H+ [cytosol] + Lactose [cytosol] + Phosphate [cytosol]. Lactose transport via ABC system (import), encoded by PPNIJLAK_03343 or (PPNIJLAK_00795 and PPNIJLAK_01270 and PPNIJLAK_03285) or (PPNIJLAK_03551 and PPNIJLAK_03552 and PPNIJLAK_03553).
- L-Cysteate [extracellular space] + ATP [cytosol] + H2O [cytosol] → L-Cysteate [cytosol] + ADP [cytosol] + H+ [cytosol] + Phosphate [cytosol]. Cysteate transport via ABC system, encoded by PPNIJLAK_02834 and PPNIJLAK_02835.
- ATP [cytosol] + H2O [cytosol] + L-Leucine [extracellular space] → ADP [cytosol] + H+ [cytosol] + L-Leucine [cytosol] + Phosphate [cytosol]. L-leucine transport via ABC system, encoded by PPNIJLAK_00021 or PPNIJLAK_01023.
- L-Leucine [periplasm] + Sodium [periplasm] ⇌ L-Leucine [cytosol] + Sodium [cytosol]. L-leucine transport in via sodium symport, no gene assigned.
- H+ [extracellular space] + L-Leucine [extracellular space] → H+ [cytosol] + L-Leucine [cytosol]. L leucine reversible transport via proton symport, encoded by PPNIJLAK_02924 or PPNIJLAK_03449.
- ATP [cytosol] + H2O [cytosol] + Laminaribiose [extracellular space] → ADP [cytosol] + H+ [cytosol] + Laminaribiose [cytosol] + Phosphate [cytosol]. Laminoribiose transport via ABC-transporter, encoded by PPNIJLAK_01013 or (PPNIJLAK_02775 and PPNIJLAK_03341).
- H+ [extracellular space] + L-Lysine [cytosol] → H+ [cytosol] + L-Lysine [extracellular space]. L lysine transport out via proton antiport reversible, encoded by PPNIJLAK_03113.
- H+ [extracellular space] + L-Lactate [cytosol] → H+ [cytosol] + L-Lactate [extracellular space]. L LACt3, encoded by PPNIJLAK_03463.
- ATP [cytosol] + H2O [cytosol] + Maltoheptaose [extracellular space] → ADP [cytosol] + H+ [cytosol] + Maltoheptaose [cytosol] + Phosphate [cytosol]. MALTHPabc, encoded by PPNIJLAK_00951 and PPNIJLAK_01150.
- ATP [cytosol] + H2O [cytosol] + Maltohexaose [extracellular space] → ADP [cytosol] + H+ [cytosol] + Maltohexaose [cytosol] + Phosphate [cytosol]. Maltohexaose transport via ABC system, encoded by PPNIJLAK_01150.
- ATP [cytosol] + H2O [cytosol] + Maltotriose [extracellular space] → ADP [cytosol] + H+ [cytosol] + Maltotriose [cytosol] + Phosphate [cytosol]. Maltotriose transport via ABC system (EC 3.6.3), encoded by PPNIJLAK_01013 or PPNIJLAK_01150.
- ATP [cytosol] + H2O [cytosol] + Maltose [extracellular space] → ADP [cytosol] + H+ [cytosol] + Maltose [cytosol] + Phosphate [cytosol]. Maltose transport via ABC system (EC 3.6.3.19), encoded by PPNIJLAK_00783 or PPNIJLAK_01013 or PPNIJLAK_01150 or (PPNIJLAK_00468 and PPNIJLAK_03592) or (PPNIJLAK_00951 and PPNIJLAK_01150) or (PPNIJLAK_00795 and PPNIJLAK_01270 and PPNIJLAK_03285) or (PPNIJLAK_00486 and PPNIJLAK_01388 and PPNIJLAK_02287 and PPNIJLAK_03285).
- Maltose [extracellular space] + Phosphoenolpyruvate [cytosol] → Maltose 6'-phosphate [cytosol] + Pyruvate [cytosol]. Maltose transport via PEP:Pyr PTS, encoded by PPNIJLAK_03454.
- H+ [extracellular space] + L-Malate [extracellular space] → H+ [cytosol] + L-Malate [cytosol]. L malate reversible transport via proton symport, encoded by PPNIJLAK_02966.
- H+ [extracellular space] + D-Mannose 1-phosphate [extracellular space] ⇌ H+ [cytosol] + D-Mannose 1-phosphate [cytosol]. MAN1P transport inout via proton symport, no gene assigned.
- ATP [cytosol] + H2O [cytosol] + Mannobiose (beta-1,4) [extracellular space] → ADP [cytosol] + H+ [cytosol] + Mannobiose (beta-1,4) [cytosol] + Phosphate [cytosol]. Mannobiose transport via ABC transporter, encoded by (PPNIJLAK_02776 and PPNIJLAK_03342 and PPNIJLAK_03343) or (PPNIJLAK_02774 and PPNIJLAK_02776 and PPNIJLAK_03342 and PPNIJLAK_03343).
- ATP [cytosol] + H2O [cytosol] + Mannotriose (beta-1,4) [extracellular space] → ADP [cytosol] + H+ [cytosol] + Mannotriose (beta-1,4) [cytosol] + Phosphate [cytosol]. Mannotriose transport via ABC transporter, encoded by PPNIJLAK_02776 and PPNIJLAK_03342 and PPNIJLAK_03343.
- ATP [cytosol] + H2O [cytosol] + Mannotetraose [extracellular space] → ADP [cytosol] + H+ [cytosol] + Mannotetraose [cytosol] + Phosphate [cytosol]. Mannotetraose transport via ABC transporter, encoded by PPNIJLAK_02776 and PPNIJLAK_03342 and PPNIJLAK_03343.
- D-Mannose [extracellular space] + Phosphoenolpyruvate [cytosol] → D-Mannose 6-phosphate [cytosol] + Pyruvate [cytosol]. D-mannose transport via PEP:Pyr PTS, encoded by PPNIJLAK_00563 or PPNIJLAK_03454.
- ATP [cytosol] + H2O [cytosol] + Melibiose [extracellular space] → ADP [cytosol] + H+ [cytosol] + Melibiose [cytosol] + Phosphate [cytosol]. Melibiose transport via ABC system (import), encoded by PPNIJLAK_01013.
- ATP [cytosol] + H2O [cytosol] + D-Methionine [extracellular space] → ADP [cytosol] + H+ [cytosol] + D-Methionine [cytosol] + Phosphate [cytosol]. D-methionine transport via ABC system, encoded by PPNIJLAK_02283 or (PPNIJLAK_01498 and PPNIJLAK_02283) or (PPNIJLAK_01498 and PPNIJLAK_01499 and PPNIJLAK_02284).
- ATP [cytosol] + H2O [cytosol] + L-Methionine Sulfoxide [extracellular space] → ADP [cytosol] + H+ [cytosol] + L-Methionine Sulfoxide [cytosol] + Phosphate [cytosol]. L-Methionine S-oxide transport via ABC system, encoded by PPNIJLAK_01498.
- ATP [cytosol] + H2O [cytosol] + L-methionine-R-sulfoxide [extracellular space] → ADP [cytosol] + H+ [cytosol] + L-methionine-R-sulfoxide [cytosol] + Phosphate [cytosol]. L-Methionine R-oxide transport via ABC system, encoded by PPNIJLAK_01498.
- ATP [cytosol] + H2O [cytosol] + L methionine R oxide [extracellular space] → ADP [cytosol] + H+ [cytosol] + L methionine R oxide [cytosol] + Phosphate [cytosol]. L methionine R oxide transport via ABC system, encoded by PPNIJLAK_02283.
- ATP [cytosol] + H2O [cytosol] + L Methionine S oxide [extracellular space] → ADP [cytosol] + H+ [cytosol] + L Methionine S oxide [cytosol] + Phosphate [cytosol]. L methionine S oxide transport via ABC system, encoded by PPNIJLAK_02283.
- ATP [cytosol] + H2O [cytosol] + L-Methionine [extracellular space] → ADP [cytosol] + H+ [cytosol] + L-Methionine [cytosol] + Phosphate [cytosol]. L-methionine transport via ABC system, encoded by PPNIJLAK_00021 or PPNIJLAK_01023 or PPNIJLAK_01499 or PPNIJLAK_02283 or PPNIJLAK_02284 or (PPNIJLAK_01498 and PPNIJLAK_01499) or (PPNIJLAK_01498 and PPNIJLAK_02283) or (PPNIJLAK_01499 and PPNIJLAK_02284) or (PPNIJLAK_01498 and PPNIJLAK_01499 and PPNIJLAK_02284).
- Magnesium [cytosol] ⇌ Magnesium [extracellular space]. Magnesium transport in/out via permease (no H+), encoded by PPNIJLAK_00373 or PPNIJLAK_00828 or PPNIJLAK_02352.
- D-Mannitol [extracellular space] + Phosphoenolpyruvate [cytosol] → D-Mannitol 1-phosphate [cytosol] + Pyruvate [cytosol]. Mannitol transport via PEP:Pyr PTS, encoded by PPNIJLAK_00563 or (PPNIJLAK_03451 and PPNIJLAK_03456) or (PPNIJLAK_03454 and PPNIJLAK_03455).
- ATP [cytosol] + H2O [cytosol] + Methanesulfonate [extracellular space] → ADP [cytosol] + H+ [cytosol] + Methanesulfonate [cytosol] + Phosphate [cytosol]. Methanesulfonate transport via ABC system, encoded by PPNIJLAK_02834 and PPNIJLAK_02835.
- Potassium [periplasm] + Sodium [periplasm] → Potassium [cytosol] + Sodium [cytosol]. Potassium/sodium symport system (periplasm), encoded by PPNIJLAK_02076.
- 2 H+ [extracellular space] + Sodium [cytosol] → 2 H+ [cytosol] + Sodium [extracellular space]. Sodium proton antiporter (H:NA is 2), encoded by (PPNIJLAK_01705 and PPNIJLAK_01706) or (PPNIJLAK_01705 and PPNIJLAK_01708 and PPNIJLAK_01709).
- ATP [cytosol] + H2O [cytosol] + Phosphate [extracellular space] → ADP [cytosol] + H+ [cytosol] + 2 Phosphate [cytosol]. Phosphate transport via ABC system (EC 3.6.3.27), encoded by PPNIJLAK_00693 or PPNIJLAK_03485 or (PPNIJLAK_03486 and PPNIJLAK_03487) or (PPNIJLAK_03486 and PPNIJLAK_03488) or (PPNIJLAK_03486 and PPNIJLAK_03487 and PPNIJLAK_03488).
- ATP [cytosol] + H2O [cytosol] + Proline-histidine-glutamine tripeptide [extracellular space] → ADP [cytosol] + H+ [cytosol] + Phosphate [cytosol] + Proline-histidine-glutamine tripeptide [cytosol]. Tripeptide Opp3 transport, encoded by PPNIJLAK_02567 and PPNIJLAK_03170 and PPNIJLAK_03384.
- ATP [cytosol] + H2O [cytosol] + L-Proline [extracellular space] → ADP [cytosol] + H+ [cytosol] + Phosphate [cytosol] + L-Proline [cytosol]. L-proline transport via ABC system, encoded by PPNIJLAK_00021 or PPNIJLAK_01023 or (PPNIJLAK_01632 and PPNIJLAK_01633) or (PPNIJLAK_01632 and PPNIJLAK_01633 and PPNIJLAK_01634) or (PPNIJLAK_01466 and PPNIJLAK_01468 and PPNIJLAK_02319 and PPNIJLAK_02321).
- ATP [cytosol] + H2O [cytosol] + Putrescine [extracellular space] → ADP [cytosol] + H+ [cytosol] + Phosphate [cytosol] + Putrescine [cytosol]. Putrescine transport via ABC system (EC 3.6.3.31), encoded by PPNIJLAK_00189 or PPNIJLAK_00843 or PPNIJLAK_02808 or PPNIJLAK_02870 or PPNIJLAK_02871 or PPNIJLAK_02872.
- H+ [extracellular space] + Riboflavin C17H20N4O6 [extracellular space] → H+ [cytosol] + Riboflavin C17H20N4O6 [cytosol]. Riboflavin transport in via proton symport, encoded by PPNIJLAK_00844.
- ATP [cytosol] + H2O [cytosol] + L-Rhamnose [extracellular space] → ADP [cytosol] + H+ [cytosol] + Phosphate [cytosol] + L-Rhamnose [cytosol]. L-rhamnose transport (ATP-dependent), encoded by PPNIJLAK_00994 and PPNIJLAK_03170.
- ATP [cytosol] + H2O [cytosol] + Serine-glutamine-glycine tripeptide [extracellular space] → ADP [cytosol] + H+ [cytosol] + Phosphate [cytosol] + Serine-glutamine-glycine tripeptide [cytosol]. Tripeptide transport, encoded by PPNIJLAK_02567 and PPNIJLAK_03170 and PPNIJLAK_03384.
- ATP [cytosol] + H2O [cytosol] + L-Serine [periplasm] → ADP [cytosol] + H+ [cytosol] + Phosphate [cytosol] + L-Serine [cytosol]. L-serine transport via ABC system (periplasm), encoded by PPNIJLAK_03271 and PPNIJLAK_03407 and PPNIJLAK_03408 and PPNIJLAK_03409 and PPNIJLAK_03410.
- H+ [extracellular space] + Shikimate [extracellular space] → H+ [cytosol] + Shikimate [cytosol]. SKMt2, encoded by PPNIJLAK_00393.
- ATP [cytosol] + H2O [cytosol] + Iron bound extracellular staphyloferrin B [extracellular space] → ADP [cytosol] + Fe2+ [cytosol] + H+ [cytosol] + Phosphate [cytosol] + Staphyloferrin B [cytosol]. Siderophore Mediated Iron Acquisition: Staphyloferrin A transport via ABC, encoded by PPNIJLAK_03583.
- ATP [cytosol] + H2O [cytosol] + Iron bound extracellular staphyloferrin A [extracellular space] → ADP [cytosol] + Fe2+ [cytosol] + H+ [cytosol] + Phosphate [cytosol] + Staphyloferrin A [cytosol]. Siderophore Mediated Iron Acquisition: Staphyloferrin B transport via ABC, no gene assigned.
- ATP [cytosol] + H2O [cytosol] + Staphyloferrin A [cytosol] → ADP [cytosol] + H+ [cytosol] + Phosphate [cytosol] + Staphyloferrin A [extracellular space]. Siderophore Mediated Iron Acquisition: Staphyloferrin A export, encoded by PPNIJLAK_03583.
- Staphyloferrin A [cytosol] → Staphyloferrin A [extracellular space]. STFRNAt, encoded by PPNIJLAK_02354.
- H+ [extracellular space] + Sulfate [extracellular space] → H+ [cytosol] + Sulfate [cytosol]. Sulfate transport in via proton symport, encoded by PPNIJLAK_00746.
- ATP [cytosol] + H2O [cytosol] + Spermidine [extracellular space] → ADP [cytosol] + H+ [cytosol] + Phosphate [cytosol] + Spermidine [cytosol]. Spermidine transport via ABC system (EC 3.6.3.31), encoded by PPNIJLAK_02870 or PPNIJLAK_02871.
- ATP [cytosol] + H2O [cytosol] + Sucrose [periplasm] → ADP [cytosol] + H+ [cytosol] + Phosphate [cytosol] + Sucrose [cytosol]. Sucrose ABC transporter (periplasm), encoded by PPNIJLAK_01968 and PPNIJLAK_03576 and PPNIJLAK_03577.
- Phosphoenolpyruvate [cytosol] + Sucrose [extracellular space] → Pyruvate [cytosol] + Sucrose 6-phosphate [cytosol]. Sucrose transport via PEP:Pyr PTS, encoded by PPNIJLAK_00563 or PPNIJLAK_03454.
- ATP [cytosol] + H2O [cytosol] + Sulfoacetate [extracellular space] → ADP [cytosol] + H+ [cytosol] + Phosphate [cytosol] + Sulfoacetate [cytosol]. Sulfoacetate transport via ABC system, encoded by PPNIJLAK_02834 and PPNIJLAK_02835.
- ATP [cytosol] + H2O [cytosol] + Sulfate [extracellular space] → ADP [cytosol] + H+ [cytosol] + Phosphate [cytosol] + Sulfate [cytosol]. Sulfate transport via ABC system (EC 3.6.3.25), encoded by PPNIJLAK_02871 or (PPNIJLAK_02870 and PPNIJLAK_02872).
- ATP [cytosol] + H2O [cytosol] + Taurine [extracellular space] → ADP [cytosol] + H+ [cytosol] + Phosphate [cytosol] + Taurine [cytosol]. Taurine transport via ABC system (EC 3.6.3.36), encoded by PPNIJLAK_02834 or PPNIJLAK_02836 or (PPNIJLAK_02834 and PPNIJLAK_02835).
- ATP [cytosol] + H2O [cytosol] + Thiamin [extracellular space] → ADP [cytosol] + H+ [cytosol] + Phosphate [cytosol] + Thiamin [cytosol]. Thiamine transport via ABC system, encoded by (PPNIJLAK_01839 and PPNIJLAK_01840) or (PPNIJLAK_01839 and PPNIJLAK_03656) or (PPNIJLAK_01839 and PPNIJLAK_01840 and PPNIJLAK_01841) or (PPNIJLAK_01839 and PPNIJLAK_01841 and PPNIJLAK_03656).
- H+ [extracellular space] + Thymine [extracellular space] → H+ [cytosol] + Thymine [cytosol]. Thymine transport inout via proton symport, no gene assigned.
- H+ [extracellular space] + L-Threonine [extracellular space] → H+ [cytosol] + L-Threonine [cytosol]. L threonine reversible transport via proton symport, encoded by PPNIJLAK_00666.
- ATP [cytosol] + H2O [cytosol] + Trehalose [extracellular space] → ADP [cytosol] + H+ [cytosol] + Phosphate [cytosol] + Trehalose [cytosol]. Trehalose  transport via ABC system, encoded by PPNIJLAK_00951 and PPNIJLAK_01150.
- Phosphoenolpyruvate [cytosol] + Trehalose [extracellular space] → Pyruvate [cytosol] + Alpha,alpha'-Trehalose 6-phosphate [cytosol]. Trehalose transport via PEP:Pyr PTS (EC 2.7.1.69), encoded by PPNIJLAK_00563 or PPNIJLAK_03454.
- H+ [extracellular space] + Tetracycline [cytosol] → H+ [cytosol] + Tetracycline [extracellular space]. Tetracyline/H+ Antiport, encoded by PPNIJLAK_02592.
- H+ [extracellular space] + UMP [extracellular space] → H+ [cytosol] + UMP [cytosol]. UMP transport in via proton symport, no gene assigned.
- H+ [extracellular space] + Uracil [extracellular space] → H+ [cytosol] + Uracil [cytosol]. Uracil transport in via proton symport, encoded by PPNIJLAK_00100.
- ATP [cytosol] + H2O [cytosol] + L-Valine [extracellular space] → ADP [cytosol] + H+ [cytosol] + Phosphate [cytosol] + L-Valine [cytosol]. L-valine transport via ABC system, encoded by PPNIJLAK_00021 or PPNIJLAK_01023.
- H+ [extracellular space] + L-Valine [extracellular space] → H+ [cytosol] + L-Valine [cytosol]. L valine reversible transport via proton symport, encoded by PPNIJLAK_02924 or PPNIJLAK_03449.
- ATP [cytosol] + H2O [cytosol] + Xylotriose [extracellular space] → ADP [cytosol] + H+ [cytosol] + Phosphate [cytosol] + Xylotriose [cytosol]. Xylotriose ABC transport, encoded by PPNIJLAK_03343 and PPNIJLAK_03344.
- ATP [cytosol] + H2O [cytosol] + Xylan (4 backbone units, 1 glcur side chain) [extracellular space] → ADP [cytosol] + H+ [cytosol] + Phosphate [cytosol] + Xylan (4 backbone units, 1 glcur side chain) [cytosol]. Oligo-xylan ABC transport, encoded by (PPNIJLAK_03343 and PPNIJLAK_03344) or (PPNIJLAK_00994 and PPNIJLAK_03167 and PPNIJLAK_03170).
- ATP [cytosol] + H2O [cytosol] + Xylobiose [extracellular space] → ADP [cytosol] + H+ [cytosol] + Phosphate [cytosol] + Xylobiose [cytosol]. Xylobiose ABC transport, encoded by PPNIJLAK_03343 and PPNIJLAK_03344.
- ATP [cytosol] + H2O [cytosol] + D-Xylose [extracellular space] → ADP [cytosol] + H+ [cytosol] + Phosphate [cytosol] + D-Xylose [cytosol]. D-xylose transport via ABC system, encoded by (PPNIJLAK_00421 and PPNIJLAK_02134) or (PPNIJLAK_03343 and PPNIJLAK_03344) or (PPNIJLAK_00994 and PPNIJLAK_03167 and PPNIJLAK_03170).
- H+ [extracellular space] + D-Xylose [extracellular space] → H+ [cytosol] + D-Xylose [cytosol]. D-xylose transport in via proton symport, encoded by PPNIJLAK_01343 or PPNIJLAK_02288.
- ATP [cytosol] + H2O [cytosol] + Zinc [extracellular space] → ADP [cytosol] + H+ [cytosol] + Phosphate [cytosol] + Zinc [cytosol]. Zinc transport via ABC system (EC 3.6.3.5), encoded by PPNIJLAK_02881 or PPNIJLAK_03385 or (PPNIJLAK_01372 and PPNIJLAK_02713).
- Folate [extracellular space] → Folate [cytosol]. Facilitated diffusion, encoded by PPNIJLAK_00844.
- R Acetoin [extracellular space] + ATP [cytosol] + H2O [cytosol] → R Acetoin [cytosol] + ADP [cytosol] + H+ [cytosol] + Phosphate [cytosol]. Acetoin transport via ABC system, encoded by PPNIJLAK_01950 or (PPNIJLAK_00821 and PPNIJLAK_01981).
- R Acetoin [cytosol] + ATP [cytosol] + H2O [cytosol] → R Acetoin [extracellular space] + ADP [cytosol] + H+ [cytosol] + Phosphate [cytosol]. Acetoin efflux  via ABC system, encoded by PPNIJLAK_00821 and PPNIJLAK_01981.
- ATP [cytosol] + Choline [extracellular space] + H2O [cytosol] → ADP [cytosol] + Choline [cytosol] + H+ [cytosol] + Phosphate [cytosol]. Choline transport via ABC system, encoded by PPNIJLAK_01466 and PPNIJLAK_01468 and PPNIJLAK_02319 and PPNIJLAK_02321.
- ATP [cytosol] + Choline [cytosol] + H2O [cytosol] → ADP [cytosol] + Choline [extracellular space] + H+ [cytosol] + Phosphate [cytosol]. T00114b, encoded by PPNIJLAK_01466 and PPNIJLAK_01468 and PPNIJLAK_02319 and PPNIJLAK_02321.
- Co2+ [cytosol] ⇌ Co2+ [extracellular space]. Cobalt (Co+2) transport via diffusion (extracellular to cytoplasm), encoded by PPNIJLAK_00373 or PPNIJLAK_00828 or PPNIJLAK_02352.
- ATP [cytosol] + Co2+ [extracellular space] + H2O [cytosol] → ADP [cytosol] + Co2+ [cytosol] + H+ [cytosol] + Phosphate [cytosol]. Cobalt transport via ABC system, encoded by PPNIJLAK_00843 or PPNIJLAK_01854 or PPNIJLAK_03385 or (PPNIJLAK_01841 and PPNIJLAK_03311).
- ATP [cytosol] + Copper [extracellular space] + H2O [cytosol] → ADP [cytosol] + Copper [cytosol] + H+ [cytosol] + Phosphate [cytosol]. Copper transport via ABC system (EC 3.6.3.4), encoded by PPNIJLAK_00112.
- ATP [cytosol] + Copper [cytosol] + H2O [cytosol] → ADP [cytosol] + Copper [extracellular space] + H+ [cytosol] + Phosphate [cytosol]. Copper export via ATPase (EC 3.6.3.4), encoded by PPNIJLAK_00112 or PPNIJLAK_02513 or PPNIJLAK_03606.
- ATP [cytosol] + H2O [cytosol] + Manganese [extracellular space] → ADP [cytosol] + H+ [cytosol] + Manganese [cytosol] + Phosphate [cytosol]. Manganese transport via ABC system (EC 3.6.3.35), encoded by PPNIJLAK_02746 or PPNIJLAK_02880 or PPNIJLAK_02881 or (PPNIJLAK_01372 and PPNIJLAK_02713).
- ATP [cytosol] + H2O [cytosol] + Manganese [cytosol] → ADP [cytosol] + H+ [cytosol] + Manganese [extracellular space] + Phosphate [cytosol]. T0034b (EC 3.6.3.35), encoded by PPNIJLAK_01370 and PPNIJLAK_01372.
- 2 H+ [extracellular space] + Manganese [cytosol] → 2 H+ [cytosol] + Manganese [extracellular space]. Mn2t, encoded by PPNIJLAK_03565.
- ATP [cytosol] + H2O [cytosol] + Molybdate [extracellular space] → ADP [cytosol] + H+ [cytosol] + Molybdate [cytosol] + Phosphate [cytosol]. Molybdate transport via ABC system (EC 3.6.3.29), encoded by PPNIJLAK_02257 or (PPNIJLAK_03707 and PPNIJLAK_03708 and PPNIJLAK_03709).
- ATP [cytosol] + H2O [cytosol] + Molybdate [cytosol] → ADP [cytosol] + H+ [cytosol] + Molybdate [extracellular space] + Phosphate [cytosol]. T06232b (EC 3.6.3.29), encoded by PPNIJLAK_03707 and PPNIJLAK_03708 and PPNIJLAK_03709.
- ATP [cytosol] + H2O [cytosol] + Nickel [extracellular space] → ADP [cytosol] + H+ [cytosol] + Nickel [cytosol] + Phosphate [cytosol]. Nickel transport via ABC system (EC 3.6.3.24), encoded by PPNIJLAK_03385 or (PPNIJLAK_00220 and PPNIJLAK_02613).
- Nickel [cytosol] ⇌ Nickel [extracellular space]. Nickel transport in/out via permease(noH+), encoded by PPNIJLAK_02352.
- ATP [cytosol] + H2O [cytosol] + D-Ribose [extracellular space] → ADP [cytosol] + H+ [cytosol] + Phosphate [cytosol] + D-Ribose [cytosol]. D-ribose transport via ABC system (EC 3.6.3.17), encoded by PPNIJLAK_00422 or (PPNIJLAK_00422 and PPNIJLAK_02135) or (PPNIJLAK_00422 and PPNIJLAK_02394) or (PPNIJLAK_00951 and PPNIJLAK_01150) or (PPNIJLAK_00421 and PPNIJLAK_02132 and PPNIJLAK_02394) or (PPNIJLAK_00421 and PPNIJLAK_02394 and PPNIJLAK_02396) or (PPNIJLAK_00795 and PPNIJLAK_01270 and PPNIJLAK_03285) or (PPNIJLAK_00486 and PPNIJLAK_01388 and PPNIJLAK_02287 and PPNIJLAK_03285).
- ATP [cytosol] + H2O [cytosol] + D-Ribose [cytosol] → ADP [cytosol] + H+ [cytosol] + Phosphate [cytosol] + D-Ribose [extracellular space]. D ribose transport out via ABC system, encoded by PPNIJLAK_00421 and PPNIJLAK_02394 and PPNIJLAK_02396.
Boundary reactions, extracellular space, both ways: L Arabinitol; Coenzyme A; Chloride; 1-deoxy-D-xylulose; 3-[(3aS,4S,5R,7aS)-5-hydroxy-7a-methyl-1-oxo-octahydro-1H-indene-4-carboxylate.
Boundary reactions, cytosol, both ways: Acetyl-cystine-bimane; Bimane; R R 2 3 Butanediol; Phenylethyl alcohol.
Boundary reactions, cytosol, leaves the system: Staphyloferrin B.